Biosynthesis of amino acids - Metamycoplasma orale
KEGG pathway mob01230
Organism: Metamycoplasma orale (Prokaryotes > Bacteria > Mycoplasmatota > Metamycoplasma)
Genes are placed on KEGG's reference pathway by orthology. The organism may not use every step.
Only part of this genome's gene assignments is listed here.
Class: Pathway map

[Glycolysis, core module involving three-carbon compounds (module M00002, complete in this genome)]
(1) Glycerone phosphate <=> D-Glyceraldehyde 3-phosphate. D-Glyceraldehyde 3-phosphate <=> Glycerone phosphate (R01015, EC 5.3.1.1). Catalysed by triosephosphate isomerase (TIM): tpiA (NCTC10112_00239).
(2) D-Glyceraldehyde 3-phosphate <=> 3-Phospho-D-glyceroyl phosphate. D-Glyceraldehyde 3-phosphate + Orthophosphate + NAD+ <=> 3-Phospho-D-glyceroyl phosphate + NADH + H+ (R01061, EC 1.2.1.12). Catalysed by glyceraldehyde 3-phosphate dehydrogenase (phosphorylating): gap (NCTC10112_00391).
(3) 3-Phospho-D-glyceroyl phosphate <=> 3-Phospho-D-glycerate. ATP + 3-Phospho-D-glycerate <=> ADP + 3-Phospho-D-glyceroyl phosphate (R01512, EC 2.7.2.3). Catalysed by phosphoglycerate kinase: pgk (NCTC10112_00569).
(4) 3-Phospho-D-glycerate <=> 2-Phospho-D-glycerate. 2-Phospho-D-glycerate <=> 3-Phospho-D-glycerate (R01518, EC 5.4.2.12). Catalysed by 2,3-bisphosphoglycerate-independent phosphoglycerate mutase: pgm (NCTC10112_00588).
(5) 2-Phospho-D-glycerate <=> Phosphoenolpyruvate. 2-Phospho-D-glycerate <=> Phosphoenolpyruvate + H2O (R00658, EC 4.2.1.11). Catalysed by enolase 1/2/3: eno_1 (NCTC10112_00307).
(6) Phosphoenolpyruvate => Pyruvate. ATP + Pyruvate <=> ADP + Phosphoenolpyruvate (R00200, EC 2.7.1.40). Catalysed by pyruvate kinase: pyk (NCTC10112_00237).

[Pentose phosphate pathway, non-oxidative phase, fructose-6P => ribose-5P (module M00007, partly present)]
(1) D-Fructose 6-phosphate + D-Glyceraldehyde 3-phosphate <=> D-Erythrose 4-phosphate + D-Xylulose 5-phosphate (R01067, EC 2.2.1.1). Catalysed by transketolase: tkt_1 (NCTC10112_00278).
(2) D-Erythrose 4-phosphate + D-Fructose 6-phosphate <=> Sedoheptulose 7-phosphate + D-Glyceraldehyde 3-phosphate. Reaction R08575.
(3) Sedoheptulose 7-phosphate + D-Glyceraldehyde 3-phosphate <=> D-Ribose 5-phosphate + D-Xylulose 5-phosphate (R01641, EC 2.2.1.1). Catalysed by transketolase: tkt_1.
(4) D-Xylulose 5-phosphate <=> D-Ribulose 5-phosphate. D-Ribulose 5-phosphate <=> D-Xylulose 5-phosphate (R01529, EC 5.1.3.1). Catalysed by ribulose-phosphate 3-epimerase: rpe (NCTC10112_00452).
(5) D-Ribulose 5-phosphate <=> D-Ribose 5-phosphate. D-Ribose 5-phosphate <=> D-Ribulose 5-phosphate (R01056, EC 5.3.1.6). Catalysed by ribose 5-phosphate isomerase B: rpiB (NCTC10112_00508).

[Further reactions]
- L-Methionine => S-Adenosyl-L-methionine. Orthophosphate + Diphosphate + S-Adenosyl-L-methionine <=> ATP + L-Methionine + H2O (R00177, EC 2.5.1.6). Catalysed by S-adenosylmethionine synthetase: metK_1 (NCTC10112_00648), metK_2 (NCTC10112_00662).
- S-Adenosyl-L-homocysteine => S-Ribosyl-L-homocysteine. S-Adenosyl-L-homocysteine + H2O <=> S-Ribosyl-L-homocysteine + Adenine (R00194, EC 3.2.2.9). Catalysed by adenosylhomocysteine nucleosidase: pfs (NCTC10112_00372).
- Carbamoyl phosphate + L-Ornithine => L-Citrulline. Carbamoyl phosphate + L-Ornithine <=> Orthophosphate + L-Citrulline (R01398, EC 2.1.3.3). Catalysed by ornithine carbamoyltransferase: pyrB (NCTC10112_00144).
- D-Fructose 1,6-bisphosphate <=> D-Glyceraldehyde 3-phosphate. D-Fructose 1,6-bisphosphate <=> Glycerone phosphate + D-Glyceraldehyde 3-phosphate (R01068, EC 4.1.2.13). Catalysed by fructose-bisphosphate aldolase, class II: fba (NCTC10112_00379).
- D-Ribose 5-phosphate => 5-Phospho-alpha-D-ribose 1-diphosphate. ATP + D-Ribose 5-phosphate <=> AMP + 5-Phospho-alpha-D-ribose 1-diphosphate (R01049, EC 2.7.6.1). Catalysed by ribose-phosphate pyrophosphokinase: prsA (NCTC10112_00513).
- L-Aspartate => L-Asparagine. ATP + L-Aspartate + Ammonia <=> AMP + Diphosphate + L-Asparagine (R00483, EC 6.3.1.1). Catalysed by aspartate--ammonia ligase: asnA_4 (NCTC10112_00663).
- Glycine <=> L-Serine. 5,10-Methylenetetrahydrofolate + Glycine + H2O <=> Tetrahydrofolate + L-Serine (R00945, EC 2.1.2.1). Catalysed by glycine hydroxymethyltransferase: glyA (NCTC10112_00436).

[Modules complete in this genome]
- Glycolysis, core module involving three-carbon compounds (M00002)
- PRPP biosynthesis, ribose-5P => PRPP (M00005)
